One subsystem of Path2Models BMID000000141235, a genome-scale metabolic model of Trichodesmium erythraeum (strain IMS101): 4 reactions and 9 genes.
The model assigns no subsystems; reactions are grouped by the KEGG pathway of their KEGG reaction, so a group may be only a fragment of its pathway. Arrows are two-way because the pipeline did not curate directions.

reaction | equation | compartment | EC | gene rule | PMID
dTDP-6-deoxy-L-talose:NADP+ 4-oxidoreductase | H(+) + dTDP-4-dehydro-6-deoxy-L-mannose(2-) + NADPH ⇌ NADP(+) + dTDP-6-deoxy-beta-L-mannose | intracellular | 1.1.1.133, 1.1.1.134 | Tery_1344 or MetaCyc_GJDR_1352_MONOMER | -
dTDP-4-dehydro-6-deoxy-D-glucose 3,5-epimerase | dTDP-4-dehydro-6-deoxy-L-mannose(2-) ⇌ dTDP-4-dehydro-6-deoxy-alpha-D-glucose | intracellular | 5.1.3.13 | Tery_1346 or MetaCyc_GJDR_1354_MONOMER | -
dTDPglucose 4,6-hydro-lyase | H2O + dTDP-4-dehydro-6-deoxy-alpha-D-glucose ⇌ dTDP-alpha-D-glucose | intracellular | 4.2.1.46 | Tery_0957 or Tery_2262 or MetaCyc_GJDR_964_MONOMER | -
dTTP:alpha-D-glucose-1-phosphate thymidylyltransferase | H(+) + diphosphate(3-) + dTDP-alpha-D-glucose ⇌ H(+) + dTTP(3-) + alpha-D-glucose 1-phosphate(2-) | intracellular | 2.7.7.24, 2.7.7.33 | Tery_1537 or MetaCyc_GJDR_1546_MONOMER | -

Subsystem: Polyketide sugar unit biosynthesis